AGORA2 Staphylococcus aureus subsp aureus IS 122: Valine, leucine, and isoleucine metabolism
Organism: Staphylococcus aureus subsp aureus IS 122
33 reactions and 27 genes.

1. (S)-2-methylbutanoyl-CoA:enzyme N6-(dihydrolipoyl)lysine S-(2-methylbutanoyl)transferase (2MEBCOADH), EC 2.3.1.168
   2-methylbutanoyl-CoA(4-) + dihydrolipoamide <-> S-(2-Methylbutanoyl)-dihydrolipoamide + CoA  (cytosol)
   Genes: IS122_RS10635

2. 3-methylbutanoyl-CoA:enzyme N6-(dihydrolipoyl)lysine (3MEBCOADH), EC 2.3.1.168
   dihydrolipoamide + Isovaleryl-CoA <-> S-(2-Methylbutanoyl)-dihydrolipoamide + CoA  (cytosol)
   Genes: IS122_RS10635

3. LPAMMBT2, EC 1.2.4.4
   2-Methyl-1-hydroxybutyl-TPP + lipoamide <-> S-(2-Methylbutanoyl)-dihydrolipoamide + Thiamine diphosphate  (cytosol)
   Genes: IS122_RS10625 and IS122_RS10630

4. Branched-chain alpha-keto acid dehydrogenase, E1 component, beta subunit (EC 1.2.4.4) (3MOBDC2)
   3-methyl-2-oxobutanoate + H+ + Thiamine diphosphate -> 2-Methyl-1-hydroxypropyl-TPP + CO2  (cytosol)
   Genes: IS122_RS10625 and IS122_RS10630

5. LPAMMPT, EC 1.2.4.4
   2-Methyl-1-hydroxypropyl-TPP + lipoamide <-> S-(2-Methylpropanoyl)-dihydrolipoamide + Thiamine diphosphate  (cytosol)
   Genes: IS122_RS10625 and IS122_RS10630

6. 2-methylpropanoyl-coa[c]:enzyme N6-(dihydrolipoyl)lysine (DHLCOALT), EC 2.3.1.168
   dihydrolipoamide + isobutyryl-CoA(4-) <-> S-(2-Methylpropanoyl)-dihydrolipoamide + CoA  (cytosol)
   Genes: IS122_RS10635

7. 3 methyl 2 oxopentanoate decarboxylase (3MOPDC2), EC 1.2.4.4
   3-methyl-2-oxopentanoate + H+ + Thiamine diphosphate -> 2-Methyl-1-hydroxybutyl-TPP + CO2  (cytosol)
   Genes: IS122_RS10630 and IS122_RS10625

8. 4-methyl-2-oxopentanoate decarboxylase (4MOPDC2), EC 1.2.4.4
   4-methyl-2-oxopentanoate + H+ + Thiamine diphosphate -> 3-Methyl-1-hydroxybutyl-TPP + CO2  (cytosol)
   Genes: IS122_RS10625 and IS122_RS10630

9. LPAMMBT, EC 1.2.4.4
   3-Methyl-1-hydroxybutyl-TPP + lipoamide <-> S-(3-Methylbutanoyl)-dihydrolipoamide + Thiamine diphosphate  (cytosol)
   Genes: IS122_RS10630 and IS122_RS10625

10. (S)-2-Aceto-2-hydroxybutanoate pyruvate-lyase (carboxylating) (ACHBPL), EC 2.2.1.6
   2-Oxobutanoate + Hydroxy ethyl Thiamin diphosphate <-> (S)-2-Aceto-2-hydroxybutanoate + Thiamine diphosphate  (cytosol)
   Genes: 904783.3.822_6.peg or 904783.3.823_7.peg

11. (S)-2-Aceto-2-hydroxybutanoate isomerase (2AHBUTI), EC 1.1.1.86, 5.4.99.3
   (S)-2-Aceto-2-hydroxybutanoate <-> (R)-3-Hydroxy-3-methyl-2-oxopentanoate  (cytosol)
   Genes: IS122_RS08515

12. (R)-2,3-Dihydroxy-3-methylpentanoate:NADP+ oxidoreductase (23DHMPO), EC 1.1.1.86
   (R)-2,3-Dihydroxy-3-methylpentanoate + NADP+ <-> (R)-3-Hydroxy-3-methyl-2-oxopentanoate + H+ + NADPH  (cytosol)
   Genes: IS122_RS08515

13. ketol-acid reductoisomerase (2-Acetolactate) (KARA2), EC 1.1.1.86
   (S)-2-Aceto-2-hydroxybutanoate + H+ + NADPH <-> (R)-2,3-Dihydroxy-3-methylpentanoate + NADP+  (cytosol)
   Genes: 904783.3.824.peg

14. Dihydroxy-acid dehydratase (2,3-dihydroxy-3-methylpentanoate) (DHAD2), EC 4.2.1.9
   (R)-2,3-Dihydroxy-3-methylpentanoate -> 3-methyl-2-oxopentanoate + H2O  (cytosol)
   Genes: 904783.3.821.peg

15. Isoleucine Transaminase (ILETA), EC 2.6.1.42
   2-Oxoglutarate + L-isoleucine <-> 3-methyl-2-oxopentanoate + L-glutamate  (cytosol)
   Genes: 904783.3.2285_18.peg

16. Leucine Transaminase (LEUTA), EC 2.6.1.42, 2.6.1.6, 2.6.1.67
   2-Oxoglutarate + L-leucine <-> 4-methyl-2-oxopentanoate + L-glutamate  (cytosol)
   Genes: 904783.3.2285_18.peg

17. Valine Transaminase (VALTA), EC 2.6.1.42, 2.6.1.6
   2-Oxoglutarate + L-valine <-> 3-methyl-2-oxobutanoate + L-glutamate  (cytosol)
   Genes: 904783.3.2285_18.peg

18. 3-methyl-2-oxobutanoate synthase (3MOBS), EC 2.3.3.13, 4.1.3.12
   3-Carboxy-3-hydroxy-4-methylpentanoate + CoA + H+ <-> 3-methyl-2-oxobutanoate + Acetyl-CoA + H2O  (cytosol)
   Genes: 904783.3.825.peg

19. pyruvatethiamin diphosphate acetaldehydetransferase (ACLS_a), EC 2.2.1.6
   H+ + Pyruvate + Thiamine diphosphate -> CO2 + Hydroxy ethyl Thiamin diphosphate  (cytosol)
   Genes: IS122_RS14670 or (IS122_RS08505 and IS122_RS08510) or IS122_RS14810 or (IS122_RS12965 and IS122_RS12970)

20. 2-Acetolactate pyruvate-lyase (carboxylating) (ACLS_b), EC 2.2.1.6
   (S)-2-Acetolactate + Thiamine diphosphate <-> Hydroxy ethyl Thiamin diphosphate + Pyruvate  (cytosol)
   Genes: 904783.3.822_6.peg or 904783.3.823_7.peg

21. Lipoamide synthase (LPAMS), EC 1.2.4.1
   S-Acetyldihydrolipoamide + Thiamine diphosphate -> Hydroxy ethyl Thiamin diphosphate + lipoamide  (cytosol)
   Genes: IS122_RS12965 and IS122_RS12970

22. (S)-2-methylbutanoyl-CoA:oxygen 2,3-oxidoreductase (ACOAD20), EC 1.3.8.1
   2 2-methylbutanoyl-CoA(4-) + O2 -> 2 2-methylcrotonoyl-CoA(4-) + 2 H2O  (cytosol)
   Genes: IS122_RS14610 or IS122_RS15170

23. dihydroxy-acid dehydratase (2,3-dihydroxy-3-methylbutanoate) (DHAD1), EC 4.2.1.9
   (R)-2,3-Dihydroxy-3-methylbutanoate -> 3-methyl-2-oxobutanoate + H2O  (cytosol)
   Genes: 904783.3.821.peg

24. 3 hydroxyisobutyrate dehydrogenase (HIBD), EC 1.1.1.31
   3-hydroxy-2-methylpropanoate + NAD+ -> 2-methyl-3-oxopropanoate + H+ + NADH  (cytosol)
   Genes: IS122_RS11245 or IS122_RS17530

25. (2R,3S)-3-methylmalate:NAD+ oxidoreductase (IPMD2)
   D-erythro-3-Methylmalate + NAD+ -> 2-Oxobutanoate + CO2 + NADH  (cytosol)
   Genes: 904783.3.826.peg

26. 3-isopropylmalate dehydrogenase (EC 1.1.1.85) (IPMDr)
   3-Carboxy-2-hydroxy-4-methylpentanoate + NAD+ <-> 3-Carboxy-4-methyl-2-oxopentanoate + H+ + NADH  (cytosol)
   Genes: 904783.3.826.peg

27. 2-Oxo-4-methyl-3-carboxypentanoate decarboxylation (OMCDC), EC 1.1.1.85
   3-Carboxy-4-methyl-2-oxopentanoate + H+ -> 4-methyl-2-oxopentanoate + CO2  (cytosol)

28. 3-isopropylmalate dehydratase (IPPMIa), EC 4.2.1.33
   3-Carboxy-2-hydroxy-4-methylpentanoate <-> 2-Isopropylmaleate + H2O  (cytosol)
   Genes: 904783.3.827_15.peg or 904783.3.828_15.peg or 904783.3.829_16.peg

29. 2-isopropylmalate hydratase (IPPMIb), EC 4.2.1.33
   2-Isopropylmaleate + H2O <-> 3-Carboxy-3-hydroxy-4-methylpentanoate  (cytosol)
   Genes: 904783.3.827_15.peg or 904783.3.828_15.peg or 904783.3.829_16.peg

30. ketol-acid reductoisomerase (2,3-dihydroxy-3-methylbutanoate) (KARA1), EC 1.1.1.86
   (R)-2,3-Dihydroxy-3-methylbutanoate + NADP+ <-> (S)-2-Acetolactate + H+ + NADPH  (cytosol)
   Genes: 904783.3.824.peg

31. (S)-2-Acetolactate isomerase (ALACI), EC 5.4.99.3, 1.1.1.86
   (S)-2-Acetolactate <-> 2-Oxo-3-hydroxyisovalerate  (cytosol)
   Genes: 904783.3.824.peg

32. ketol-acid reductoisomerase (2,3-dihydroxy-3-methylbutanoate) (KARA3), EC 1.1.1.86
   (R)-2,3-Dihydroxy-3-methylbutanoate + NADP+ <-> 2-Oxo-3-hydroxyisovalerate + H+ + NADPH  (cytosol)
   Genes: 904783.3.824.peg

33. 2-Methylacetyl-CoA thiolase (MACCOAT), EC 2.3.1.16
   2-methylacetoacetyl-CoA(4-) + CoA -> Acetyl-CoA + Propanoyl-CoA  (cytosol)
   Genes: IS122_RS11240 or IS122_RS09480 or IS122_RS11850